unsaturated, even numbered fatty acid beta-oxidation in an organism or community that the file does not name
Subsystem of iHsaEC21_CLEAN_with_HMPV_VBOF (MSBIDynamics/HMPV-Host-VBOF), a genome-scale metabolic model of an organism or community that the file does not name. It holds 3 reactions and 5 genes.
The model file names no subsystems; reactions are grouped by the subsystem or pathway that their identifiers have in BiGG, VMH, KEGG or MetaCyc, so a group may be only a fragment of its pathway.

1. RXN-7835 (RXN_45_7835), EC 1.3.1.34
   NADPH + a (2E,4Z)-dienoyl-CoA + H+ <=> a (3E)-3-enoyl-CoA + NADP+  (CCO-CYTOSOL)
   Genes: DECR1 [HS02565] or DECR2 [HS02474]

2. RXN-7836 (RXN_45_7836), EC 5.3.3.8
   a (3E)-3-enoyl-CoA <=> a (2E)-2-enoyl-CoA  (CCO-CYTOSOL)
   Genes: ECI2 [HS03615] or ECI1 [HS09667]

3. RXN-7699 (RXN_45_7699), EC 4.2.1.119
   a 2,3,4-saturated (3R)-3-hydroxyacyl-CoA <=> a (2E)-2-enoyl-CoA + H2O  (CCO-CYTOSOL)
   Genes: HSD17B4 [HS05792]